adenine and adenosine salvage II in an organism or community that the file does not name
Subsystem of GCA_023347275.1 (dienerlab/2026_strain_course), a genome-scale metabolic model of an organism or community that the file does not name. It holds 6 reactions and 2 genes.

reaction | equation | compartment | EC | gene rule | PMID
Adenosine ribohydrolase | H2O + Adenosine => Adenine + D-Ribose | cytosol | 3.2.2.1 | CP094468_1_109 | -
AMP:diphosphate phospho-D-ribosyltransferase | PRPP + Adenine => PPi + H+ + AMP | cytosol | 2.4.2.8 | CP094468_1_1712 | -
Adenosine ribohydrolase | H2O + Adenosine <=> Adenine + beta-D-Ribofuranose | cytosol | 3.2.2.1 | CP094468_1_109 | -
GMP:diphosphate 5-phospho-alpha-D-ribosyltransferase | PRPP + Guanine => PPi + H+ + GMP | cytosol | 2.4.2.22 | CP094468_1_1712 | -
1-(5'-Phosphoribosyl)-5-amino-4-imidazolecarboxamide:pyrophosphate phosphoribosyltransferase | PRPP + 5-Amino-4-imidazolecarboxyamide => PPi + H+ + AICAR | cytosol | 2.4.2.7 | - | -
adenine phosphoribosyltransferase | PPi + H+ + AICAR <=> PRPP + C04051 | cytosol | 2.4.2.7 | - | -

Genes: CP094468_1_1712, CP094468_1_109